Pathway: Biosynthesis of amino acids - Thermodesulfatator indicus
KEGG pathway tid01230
Organism: Thermodesulfatator indicus (Prokaryotes > Bacteria > Thermodesulfobacteriota > Thermodesulfatator)
Derived from the reference map by orthology, which does not show that the pathway is active here.
Class: Pathway map

This map presents a modular architecture of the biosynthesis pathways of twenty amino acids, which may be viewed as consisting of the core part and its extensions. The core part is the KEGG module for conversion of three-carbon compounds from glyceraldehyde-3P to pyruvate, together with the pathways around serine and glycine. This KEGG module is the most conserved one in the KEGG MODULE database and is found in almost all the completely sequenced genomes. The extensions are the pathways containing the reaction modules RM001, RM033, RM032, and RM002 for biosynthesis of branched-chain amino acids (left) and basic amino acids (bottom), and the pathways for biosynthesis of histidine and aromatic amino acids (top right). It is interesting to note that the so-called essential amino acids that cannot be synthesized in human and other organisms generally appear in these extensions. Furthermore, the bottom extension of basic amino acids appears to be most divergent containing multiple pathways for lysine biosynthesis and multiple gene sets for arginine biosynthesis.

Valine/isoleucine biosynthesis, pyruvate => valine / 2-oxobutanoate => isoleucine (module M00019, complete in this genome):
(1) Pyruvate => (S)-2-Acetolactate. (S)-2-Acetolactate + CO2 <=> 2 Pyruvate (R00226, EC 2.2.1.6). Catalysed by acetolactate synthase I/II/III large subunit: Thein_1918; acetolactate synthase I/III small subunit: Thein_1919.
(2) (S)-2-Acetolactate <=> 3-Hydroxy-3-methyl-2-oxobutanoic acid (R05071, EC 1.1.1.86). Catalysed by ketol-acid reductoisomerase: Thein_1849.
(3) 3-Hydroxy-3-methyl-2-oxobutanoic acid => (R)-2,3-Dihydroxy-3-methylbutanoate. (R)-2,3-Dihydroxy-3-methylbutanoate + NADP+ <=> 3-Hydroxy-3-methyl-2-oxobutanoic acid + NADPH + H+ (R04440, EC 1.1.1.86). Catalysed by ketol-acid reductoisomerase: Thein_1849.
Alternative to steps 2-3: (S)-2-Acetolactate => (R)-2,3-Dihydroxy-3-methylbutanoate. (R)-2,3-Dihydroxy-3-methylbutanoate + NADP+ <=> (S)-2-Acetolactate + NADPH + H+ (R04439, EC 1.1.1.86). Catalysed by ketol-acid reductoisomerase: Thein_1849.
(4) (R)-2,3-Dihydroxy-3-methylbutanoate => 3-Methyl-2-oxobutanoic acid. (R)-2,3-Dihydroxy-3-methylbutanoate <=> 3-Methyl-2-oxobutanoic acid + H2O (R04441, EC 4.2.1.9). Catalysed by dihydroxy-acid dehydratase: Thein_0006.
(5) 3-Methyl-2-oxobutanoic acid <=> L-Valine. L-Valine + 2-Oxoglutarate <=> 3-Methyl-2-oxobutanoic acid + L-Glutamate (R01214, EC 2.6.1.42). Catalysed by branched-chain amino acid aminotransferase: Thein_1369.
(6) New starting compound: 2-Oxobutanoate => (S)-2-Aceto-2-hydroxybutanoate. Pyruvate + 2-Oxobutanoate <=> (S)-2-Aceto-2-hydroxybutanoate + CO2 (R08648, EC 2.2.1.6). Catalysed by acetolactate synthase I/II/III large subunit: Thein_1918; acetolactate synthase I/III small subunit: Thein_1919.
(7) (S)-2-Aceto-2-hydroxybutanoate <=> (R)-3-Hydroxy-3-methyl-2-oxopentanoate (R05069, EC 1.1.1.86). Catalysed by ketol-acid reductoisomerase: Thein_1849.
(8) (R)-3-Hydroxy-3-methyl-2-oxopentanoate => (R)-2,3-Dihydroxy-3-methylpentanoate. (R)-2,3-Dihydroxy-3-methylpentanoate + NADP+ <=> (R)-3-Hydroxy-3-methyl-2-oxopentanoate + NADPH + H+ (R05068, EC 1.1.1.86). Catalysed by ketol-acid reductoisomerase: Thein_1849.
(9) (R)-2,3-Dihydroxy-3-methylpentanoate => (S)-3-Methyl-2-oxopentanoic acid. (R)-2,3-Dihydroxy-3-methylpentanoate <=> (S)-3-Methyl-2-oxopentanoic acid + H2O (R05070, EC 4.2.1.9). Catalysed by dihydroxy-acid dehydratase: Thein_0006.
(10) (S)-3-Methyl-2-oxopentanoic acid <=> L-Isoleucine. L-Isoleucine + 2-Oxoglutarate <=> (S)-3-Methyl-2-oxopentanoic acid + L-Glutamate (R02199, EC 2.6.1.42). Catalysed by branched-chain amino acid aminotransferase: Thein_1369.

Lysine biosynthesis, DAP aminotransferase pathway, aspartate => lysine (module M00527, complete in this genome):
(1) L-Aspartate => 4-Phospho-L-aspartate. ATP + L-Aspartate <=> ADP + 4-Phospho-L-aspartate (R00480, EC 2.7.2.4). Catalysed by aspartate kinase: Thein_0303.
(2) 4-Phospho-L-aspartate => L-Aspartate 4-semialdehyde. L-Aspartate 4-semialdehyde + Orthophosphate + NADP+ <=> 4-Phospho-L-aspartate + NADPH + H+ (R02291, EC 1.2.1.11). Catalysed by aspartate-semialdehyde dehydrogenase: Thein_1514.
(3) L-Aspartate 4-semialdehyde => (2S,4S)-4-Hydroxy-2,3,4,5-tetrahydrodipicolinate. L-Aspartate 4-semialdehyde + Pyruvate <=> (2S,4S)-4-Hydroxy-2,3,4,5-tetrahydrodipicolinate + H2O (R10147, EC 4.3.3.7). Catalysed by 4-hydroxy-tetrahydrodipicolinate synthase: Thein_1125.
(4) (2S,4S)-4-Hydroxy-2,3,4,5-tetrahydrodipicolinate => 2,3,4,5-Tetrahydrodipicolinate. 2,3,4,5-Tetrahydrodipicolinate + NAD+ + H2O <=> (2S,4S)-4-Hydroxy-2,3,4,5-tetrahydrodipicolinate + NADH + H+ (R04198, EC 1.17.1.8). Catalysed by 4-hydroxy-tetrahydrodipicolinate reductase: Thein_1126. Alternatively: 2,3,4,5-Tetrahydrodipicolinate + NADP+ + H2O <=> (2S,4S)-4-Hydroxy-2,3,4,5-tetrahydrodipicolinate + NADPH + H+ (R04199, EC 1.17.1.8). Catalysed by 4-hydroxy-tetrahydrodipicolinate reductase: Thein_1126.
(5) 2,3,4,5-Tetrahydrodipicolinate => LL-2,6-Diaminoheptanedioate. LL-2,6-Diaminoheptanedioate + 2-Oxoglutarate <=> 2,3,4,5-Tetrahydrodipicolinate + L-Glutamate + H2O (R07613, EC 2.6.1.83). Catalysed by LL-diaminopimelate aminotransferase: Thein_0755.
(6) LL-2,6-Diaminoheptanedioate <=> meso-2,6-Diaminoheptanedioate (R02735, EC 5.1.1.7). Catalysed by diaminopimelate epimerase: Thein_1124.
(7) meso-2,6-Diaminoheptanedioate => L-Lysine. meso-2,6-Diaminoheptanedioate <=> L-Lysine + CO2 (R00451, EC 4.1.1.20). Catalysed by diaminopimelate decarboxylase: Thein_0142, Thein_1123.

Shikimate pathway, phosphoenolpyruvate + erythrose-4P => chorismate (module M00022, complete in this genome):
(1) Phosphoenolpyruvate + D-Erythrose 4-phosphate => 2-Dehydro-3-deoxy-D-arabino-heptonate 7-phosphate. Phosphoenolpyruvate + D-Erythrose 4-phosphate + H2O <=> 2-Dehydro-3-deoxy-D-arabino-heptonate 7-phosphate + Orthophosphate (R01826, EC 2.5.1.54). Catalysed by 3-deoxy-7-phosphoheptulonate synthase: Thein_0598, Thein_2208.
(2) 2-Dehydro-3-deoxy-D-arabino-heptonate 7-phosphate => 3-Dehydroquinate. 2-Dehydro-3-deoxy-D-arabino-heptonate 7-phosphate <=> 3-Dehydroquinate + Orthophosphate (R03083, EC 4.2.3.4). Catalysed by 3-dehydroquinate synthase: Thein_0957.
(3) 3-Dehydroquinate => 3-Dehydroshikimate. 3-Dehydroquinate <=> 3-Dehydroshikimate + H2O (R03084, EC 4.2.1.10). Catalysed by 3-dehydroquinate dehydratase I: Thein_0360.
(4) 3-Dehydroshikimate => Shikimate. Shikimate + NADP+ <=> 3-Dehydroshikimate + NADPH + H+ (R02413, EC 1.1.1.25). Catalysed by shikimate dehydrogenase: Thein_1921.
(5) Shikimate => Shikimate 3-phosphate. ATP + Shikimate <=> ADP + Shikimate 3-phosphate (R02412, EC 2.7.1.71). Catalysed by shikimate kinase: Thein_1923.
(6) Shikimate 3-phosphate => 5-O-(1-Carboxyvinyl)-3-phosphoshikimate. Phosphoenolpyruvate + Shikimate 3-phosphate <=> Orthophosphate + 5-O-(1-Carboxyvinyl)-3-phosphoshikimate (R03460, EC 2.5.1.19). Catalysed by 3-phosphoshikimate 1-carboxyvinyltransferase: Thein_1922.
(7) 5-O-(1-Carboxyvinyl)-3-phosphoshikimate => Chorismate. 5-O-(1-Carboxyvinyl)-3-phosphoshikimate <=> Chorismate + Orthophosphate (R01714, EC 4.2.3.5). Catalysed by chorismate synthase: Thein_0114.

Tryptophan biosynthesis, chorismate => tryptophan (module M00023, complete in this genome):
(1) Chorismate => Anthranilate. Chorismate + Ammonia <=> Anthranilate + Pyruvate + H2O (R00985, EC 4.1.3.27). Catalysed by anthranilate synthase component I: Thein_0845; anthranilate synthase component II: Thein_0844. Alternatively: Chorismate + L-Glutamine <=> Anthranilate + Pyruvate + L-Glutamate (R00986, EC 4.1.3.27). Catalysed by anthranilate synthase component I: Thein_0845; anthranilate synthase component II: Thein_0844.
(2) Anthranilate => N-(5-Phospho-D-ribosyl)anthranilate. N-(5-Phospho-D-ribosyl)anthranilate + Diphosphate <=> Anthranilate + 5-Phospho-alpha-D-ribose 1-diphosphate (R01073, EC 2.4.2.18). Catalysed by anthranilate phosphoribosyltransferase: Thein_0949.
(3) N-(5-Phospho-D-ribosyl)anthranilate <=> 1-(2-Carboxyphenylamino)-1-deoxy-D-ribulose 5-phosphate (R03509, EC 5.3.1.24). Catalysed by phosphoribosylanthranilate isomerase: Thein_2123.
(4) 1-(2-Carboxyphenylamino)-1-deoxy-D-ribulose 5-phosphate => Indoleglycerol phosphate. 1-(2-Carboxyphenylamino)-1-deoxy-D-ribulose 5-phosphate <=> Indoleglycerol phosphate + CO2 + H2O (R03508, EC 4.1.1.48). Catalysed by indole-3-glycerol phosphate synthase: Thein_1121.
(5) Indoleglycerol phosphate => L-Tryptophan. L-Serine + Indoleglycerol phosphate <=> L-Tryptophan + D-Glyceraldehyde 3-phosphate + H2O (R02722, EC 4.2.1.20). Catalysed by tryptophan synthase alpha chain: Thein_0819; tryptophan synthase beta chain: Thein_0818; tryptophan synthase beta chain: Thein_1281.

Ornithine biosynthesis, glutamate => ornithine (module M00028, complete in this genome):
(1) L-Glutamate => N-Acetyl-L-glutamate. Acetyl-CoA + L-Glutamate <=> CoA + N-Acetyl-L-glutamate (R00259, EC 2.3.1.1). Catalysed by amino-acid N-acetyltransferase: Thein_0807; glutamate N-acetyltransferase / amino-acid N-acetyltransferase: Thein_0768.
(2) N-Acetyl-L-glutamate => N-Acetyl-L-glutamate 5-phosphate. ATP + N-Acetyl-L-glutamate <=> ADP + N-Acetyl-L-glutamate 5-phosphate (R02649, EC 2.7.2.8). Catalysed by acetylglutamate kinase: Thein_0474.
(3) N-Acetyl-L-glutamate 5-phosphate => N-Acetyl-L-glutamate 5-semialdehyde. N-Acetyl-L-glutamate 5-semialdehyde + Orthophosphate + NADP+ <=> N-Acetyl-L-glutamate 5-phosphate + NADPH + H+ (R03443, EC 1.2.1.38). Catalysed by N-acetyl-gamma-glutamyl-phosphate reductase: Thein_1375.
(4) N-Acetyl-L-glutamate 5-semialdehyde => N-Acetylornithine. N-Acetylornithine + 2-Oxoglutarate <=> N-Acetyl-L-glutamate 5-semialdehyde + L-Glutamate (R02283, EC 2.6.1.11). Catalysed by acetylornithine/N-succinyldiaminopimelate aminotransferase: Thein_0994.
(5) N-Acetylornithine => L-Ornithine. N-Acetylornithine + H2O <=> Acetate + L-Ornithine (R00669, EC 3.5.1.16). Catalysed by acetylornithine deacetylase: Thein_0954. Alternatively: N-Acetylornithine + L-Glutamate <=> L-Ornithine + N-Acetyl-L-glutamate (R02282, EC 2.3.1.35). Catalysed by glutamate N-acetyltransferase / amino-acid N-acetyltransferase: Thein_0768.

Pentose phosphate pathway, non-oxidative phase, fructose-6P => ribose-5P (module M00007, complete in this genome):
(1) D-Fructose 6-phosphate + D-Glyceraldehyde 3-phosphate <=> D-Erythrose 4-phosphate + D-Xylulose 5-phosphate (R01067, EC 2.2.1.1). Catalysed by transketolase: Thein_0482.
(2) D-Erythrose 4-phosphate + D-Fructose 6-phosphate <=> Sedoheptulose 7-phosphate + D-Glyceraldehyde 3-phosphate. Sedoheptulose 7-phosphate + D-Glyceraldehyde 3-phosphate <=> D-Erythrose 4-phosphate + D-Fructose 6-phosphate (R08575, EC 2.2.1.2). Catalysed by transaldolase: Thein_0556.
(3) Sedoheptulose 7-phosphate + D-Glyceraldehyde 3-phosphate <=> D-Ribose 5-phosphate + D-Xylulose 5-phosphate (R01641, EC 2.2.1.1). Catalysed by transketolase: Thein_0482.
(4) D-Xylulose 5-phosphate <=> D-Ribulose 5-phosphate. D-Ribulose 5-phosphate <=> D-Xylulose 5-phosphate (R01529, EC 5.1.3.1). Catalysed by ribulose-phosphate 3-epimerase: Thein_0314.
(5) D-Ribulose 5-phosphate <=> D-Ribose 5-phosphate. D-Ribose 5-phosphate <=> D-Ribulose 5-phosphate (R01056, EC 5.3.1.6). Catalysed by ribose 5-phosphate isomerase B: Thein_0380.

Proline biosynthesis, glutamate => proline (module M00015, complete in this genome):
(1) L-Glutamate => L-Glutamyl 5-phosphate. ATP + L-Glutamate <=> ADP + L-Glutamyl 5-phosphate (R00239, EC 2.7.2.11). Catalysed by glutamate 5-kinase: Thein_1032.
(2) L-Glutamyl 5-phosphate => L-Glutamate 5-semialdehyde. L-Glutamate 5-semialdehyde + Orthophosphate + NADP+ <=> L-Glutamyl 5-phosphate + NADPH + H+ (R03313, EC 1.2.1.41). Catalysed by glutamate-5-semialdehyde dehydrogenase: Thein_1696.
(3) L-Glutamate 5-semialdehyde => (S)-1-Pyrroline-5-carboxylate. L-Glutamate 5-semialdehyde <=> (S)-1-Pyrroline-5-carboxylate + H2O (R03314). Non-enzymatic.
(4) (S)-1-Pyrroline-5-carboxylate => L-Proline. L-Proline + NADP+ <=> (S)-1-Pyrroline-5-carboxylate + NADPH + H+ (R01251, EC 1.5.1.2). Catalysed by pyrroline-5-carboxylate reductase: Thein_1299.

Arginine biosynthesis, ornithine => arginine (module M00844, complete in this genome):
(1) Carbamoyl phosphate + L-Ornithine => L-Citrulline. Carbamoyl phosphate + L-Ornithine <=> Orthophosphate + L-Citrulline (R01398, EC 2.1.3.3). Catalysed by ornithine carbamoyltransferase: Thein_1105.
(2) L-Citrulline + L-Aspartate => N-(L-Arginino)succinate. ATP + L-Citrulline + L-Aspartate <=> AMP + Diphosphate + N-(L-Arginino)succinate (R01954, EC 6.3.4.5). Catalysed by argininosuccinate synthase: Thein_0557.
(3) N-(L-Arginino)succinate => L-Arginine + Fumarate. N-(L-Arginino)succinate <=> Fumarate + L-Arginine (R01086, EC 4.3.2.1). Catalysed by argininosuccinate lyase: Thein_1300.

Citrate cycle, first carbon oxidation, oxaloacetate => 2-oxoglutarate (module M00010, complete in this genome):
(1) Oxaloacetate + Acetyl-CoA => Citrate. Citrate + CoA <=> Acetyl-CoA + H2O + Oxaloacetate (R00351, EC 2.3.3.3). Catalysed by citrate (Re)-synthase: Thein_0064.
(2) Citrate => Isocitrate. Reaction R01325 then R01900 or R01324. No gene is listed for this step.
(3) Isocitrate => 2-Oxoglutarate. Isocitrate + NADP+ <=> Oxalosuccinate + NADPH + H+ (R01899, EC 1.1.1.42). Catalysed by isocitrate dehydrogenase: Thein_1828. Then: Oxalosuccinate <=> 2-Oxoglutarate + CO2 (R00268, EC 1.1.1.42). Catalysed by isocitrate dehydrogenase: Thein_1828. Alternatively: Isocitrate + NADP+ <=> 2-Oxoglutarate + CO2 + NADPH + H+ (R00267, EC 1.1.1.42). Catalysed by isocitrate dehydrogenase: Thein_1828.

Histidine biosynthesis, PRPP => histidine (module M00026, partly present):
(1) 5-Phospho-alpha-D-ribose 1-diphosphate => 1-(5-Phospho-D-ribosyl)-ATP. 1-(5-Phospho-D-ribosyl)-ATP + Diphosphate <=> ATP + 5-Phospho-alpha-D-ribose 1-diphosphate (R01071, EC 2.4.2.17). Catalysed by ATP phosphoribosyltransferase: Thein_0999.
(2) 1-(5-Phospho-D-ribosyl)-ATP => Phosphoribosyl-AMP. Reaction R04035. No gene is listed for this step.
(3) Phosphoribosyl-AMP => 5-(5-Phospho-D-ribosylaminoformimino)-1-(5-phosphoribosyl)-imidazole-4-carboxamide. Phosphoribosyl-AMP + H2O <=> 5-(5-Phospho-D-ribosylaminoformimino)-1-(5-phosphoribosyl)-imidazole-4-carboxamide (R04037, EC 3.5.4.19). Catalysed by phosphoribosyl-AMP cyclohydrolase: Thein_0998.
(4) 5-(5-Phospho-D-ribosylaminoformimino)-1-(5-phosphoribosyl)-imidazole-4-carboxamide <=> N-(5'-Phospho-D-1'-ribulosylformimino)-5-amino-1-(5''-phospho-D-ribosyl)-4-imidazolecarboxamide (R04640, EC 5.3.1.16). Catalysed by phosphoribosylformimino-5-aminoimidazole carboxamide ribotide isomerase: Thein_1314.
(5) N-(5'-Phospho-D-1'-ribulosylformimino)-5-amino-1-(5''-phospho-D-ribosyl)-4-imidazolecarboxamide => D-erythro-1-(Imidazol-4-yl)glycerol 3-phosphate. N-(5'-Phospho-D-1'-ribulosylformimino)-5-amino-1-(5''-phospho-D-ribosyl)-4-imidazolecarboxamide + L-Glutamine <=> D-erythro-1-(Imidazol-4-yl)glycerol 3-phosphate + 1-(5'-Phosphoribosyl)-5-amino-4-imidazolecarboxamide + L-Glutamate (R04558, EC 4.3.2.10). Catalysed by imidazole glycerol-phosphate synthase: Thein_0970.
(6) D-erythro-1-(Imidazol-4-yl)glycerol 3-phosphate => 3-(Imidazol-4-yl)-2-oxopropyl phosphate. D-erythro-1-(Imidazol-4-yl)glycerol 3-phosphate <=> 3-(Imidazol-4-yl)-2-oxopropyl phosphate + H2O (R03457, EC 4.2.1.19). Catalysed by imidazoleglycerol-phosphate dehydratase: Thein_1212.
(7) 3-(Imidazol-4-yl)-2-oxopropyl phosphate => L-Histidinol phosphate. L-Histidinol phosphate + 2-Oxoglutarate <=> 3-(Imidazol-4-yl)-2-oxopropyl phosphate + L-Glutamate (R03243, EC 2.6.1.9). Catalysed by histidinol-phosphate aminotransferase: Thein_2149.
(8) L-Histidinol phosphate => L-Histidinol. Reaction R03013. No gene is listed for this step.
(9) L-Histidinol => L-Histidinal. L-Histidinol + NAD+ <=> L-Histidinal + NADH + H+ (R03012, EC 1.1.1.23). Catalysed by histidinol dehydrogenase: Thein_1983.
(10) L-Histidinal => L-Histidine. L-Histidinal + H2O + NAD+ <=> L-Histidine + NADH + H+ (R01163, EC 1.1.1.23). Catalysed by histidinol dehydrogenase: Thein_1983.

Glycolysis, core module involving three-carbon compounds (module M00002, partly present):
(1) Glycerone phosphate <=> D-Glyceraldehyde 3-phosphate. D-Glyceraldehyde 3-phosphate <=> Glycerone phosphate (R01015, EC 5.3.1.1). Catalysed by triosephosphate isomerase (TIM): Thein_1412.
(2) D-Glyceraldehyde 3-phosphate <=> 3-Phospho-D-glyceroyl phosphate. D-Glyceraldehyde 3-phosphate + Orthophosphate + NAD+ <=> 3-Phospho-D-glyceroyl phosphate + NADH + H+ (R01061, EC 1.2.1.12). Catalysed by glyceraldehyde 3-phosphate dehydrogenase (phosphorylating): Thein_1408, Thein_1410.
(3) 3-Phospho-D-glyceroyl phosphate <=> 3-Phospho-D-glycerate. ATP + 3-Phospho-D-glycerate <=> ADP + 3-Phospho-D-glyceroyl phosphate (R01512, EC 2.7.2.3). Catalysed by phosphoglycerate kinase: Thein_1411.
(4) 3-Phospho-D-glycerate <=> 2-Phospho-D-glycerate. 2-Phospho-D-glycerate <=> 3-Phospho-D-glycerate (R01518, EC 5.4.2.12). Catalysed by 2,3-bisphosphoglycerate-independent phosphoglycerate mutase: Thein_1014; 2,3-bisphosphoglycerate-independent phosphoglycerate mutase: Thein_0200, Thein_2014.
(5) 2-Phospho-D-glycerate <=> Phosphoenolpyruvate. 2-Phospho-D-glycerate <=> Phosphoenolpyruvate + H2O (R00658, EC 4.2.1.11). Catalysed by enolase 1/2/3: Thein_2170.
(6) Phosphoenolpyruvate => Pyruvate. Reaction R00200. No gene is listed for this step.

Threonine biosynthesis, aspartate => homoserine => threonine (module M00018, partly present):
(1) L-Aspartate => 4-Phospho-L-aspartate. Reaction R00480 (Thein_0303), as in step 1 of module M00527.
(2) 4-Phospho-L-aspartate => L-Aspartate 4-semialdehyde. Reaction R02291 (Thein_1514), as in step 2 of module M00527.
(3) L-Aspartate 4-semialdehyde => L-Homoserine. L-Homoserine + NAD+ <=> L-Aspartate 4-semialdehyde + NADH + H+ (R01773, EC 1.1.1.3). Catalysed by homoserine dehydrogenase: Thein_0619. Alternatively: L-Homoserine + NADP+ <=> L-Aspartate 4-semialdehyde + NADPH + H+ (R01775, EC 1.1.1.3). Catalysed by homoserine dehydrogenase: Thein_0619.
(4) L-Homoserine => O-Phospho-L-homoserine. Reaction R01771. No gene is listed for this step.
(5) O-Phospho-L-homoserine => L-Threonine. O-Phospho-L-homoserine + H2O <=> L-Threonine + Orthophosphate (R01466, EC 4.2.3.1). Catalysed by threonine synthase: Thein_0402.

Tyrosine biosynthesis, chorismate => HPP => tyrosine (module M00025, partly present):
(1) Chorismate <=> Prephenate (R01715, EC 5.4.99.5). Catalysed by chorismate mutase / prephenate dehydratase: Thein_0929.
(2) Prephenate => 3-(4-Hydroxyphenyl)pyruvate. Prephenate + NAD+ <=> 3-(4-Hydroxyphenyl)pyruvate + CO2 + NADH + H+ (R01728, EC 1.3.1.12). Catalysed by prephenate dehydrogenase: Thein_0939.
(3) 3-(4-Hydroxyphenyl)pyruvate => L-Tyrosine. L-Tyrosine + 2-Oxoglutarate <=> 3-(4-Hydroxyphenyl)pyruvate + L-Glutamate (R00734, EC 2.6.1.1, 2.6.1.9). Catalysed by aspartate aminotransferase: Thein_1377; histidinol-phosphate aminotransferase: Thein_2149; aspartate aminotransferase: Thein_2212.

Isoleucine biosynthesis, pyruvate => 2-oxobutanoate (module M00535, partly present):
(1) Pyruvate => (R)-2-Methylmalate. Reaction R07399. No gene is listed for this step.
(2) (R)-2-Methylmalate => 2-Methylmaleate. (R)-2-Methylmalate <=> 2-Methylmaleate + H2O (R03896, EC 4.2.1.35). Catalysed by 3-isopropylmalate/(R)-2-methylmalate dehydratase large subunit: Thein_1854; 3-isopropylmalate/(R)-2-methylmalate dehydratase small subunit: Thein_1855.
(3) 2-Methylmaleate => D-erythro-3-Methylmalate. 2-Methylmaleate + H2O <=> D-erythro-3-Methylmalate (R03898, EC 4.2.1.35). Catalysed by 3-isopropylmalate/(R)-2-methylmalate dehydratase large subunit: Thein_1854; 3-isopropylmalate/(R)-2-methylmalate dehydratase small subunit: Thein_1855.
(4) D-erythro-3-Methylmalate => 2-Oxobutanoate. 2-Oxobutanoate + CO2 + NADH + H+ <=> D-erythro-3-Methylmalate + NAD+ (R00994, EC 1.1.1.85). Catalysed by 3-isopropylmalate dehydrogenase: Thein_0253.

Formaldehyde assimilation, ribulose monophosphate pathway (module M00345, partly present):
(1) D-Ribulose 5-phosphate + Formaldehyde <=> D-arabino-Hex-3-ulose 6-phosphate. Reaction R05338. No gene is listed for this step.
(2) D-arabino-Hex-3-ulose 6-phosphate <=> D-Fructose 6-phosphate. Reaction R05339. No gene is listed for this step.
(3) D-Fructose 6-phosphate <=> D-Fructose 1,6-bisphosphate. ATP + D-Fructose 6-phosphate <=> ADP + D-Fructose 1,6-bisphosphate (R00756, EC 2.7.1.11). Catalysed by 6-phosphofructokinase 1: Thein_0888.
(4) D-Fructose 1,6-bisphosphate <=> D-Glyceraldehyde 3-phosphate. D-Fructose 1,6-bisphosphate <=> Glycerone phosphate + D-Glyceraldehyde 3-phosphate (R01068, EC 4.1.2.13). Catalysed by fructose 1,6-bisphosphate aldolase/phosphatase: Thein_1892; fructose-bisphosphate aldolase, class II: Thein_1559.

Further reactions:
N-Succinyl-2-L-amino-6-oxoheptanedioate => N-Succinyl-LL-2,6-diaminoheptanedioate. N-Succinyl-LL-2,6-diaminoheptanedioate + 2-Oxoglutarate <=> N-Succinyl-2-L-amino-6-oxoheptanedioate + L-Glutamate (R04475, EC 2.6.1.17). Catalysed by acetylornithine/N-succinyldiaminopimelate aminotransferase: Thein_0994.
N-Acetyl-L-citrulline => L-Citrulline. N-Acetyl-L-citrulline + H2O <=> Acetate + L-Citrulline (R09107, EC 3.5.1.16). Catalysed by acetylornithine deacetylase: Thein_0954.
L-Methionine => S-Adenosyl-L-methionine. Orthophosphate + Diphosphate + S-Adenosyl-L-methionine <=> ATP + L-Methionine + H2O (R00177, EC 2.5.1.6). Catalysed by S-adenosylmethionine synthetase: Thein_1608, Thein_2202.
3-Phospho-D-glycerate <=> 3-Phosphonooxypyruvate. 3-Phospho-D-glycerate + NAD+ <=> 3-Phosphonooxypyruvate + NADH + H+ (R01513, EC 1.1.1.95). Catalysed by D-3-phosphoglycerate dehydrogenase / 2-oxoglutarate reductase: Thein_0855.
Prephenate => Phenylpyruvate. Prephenate <=> Phenylpyruvate + H2O + CO2 (R01373, EC 4.2.1.51). Catalysed by chorismate mutase / prephenate dehydratase: Thein_0929.
Phenylpyruvate => L-Phenylalanine. L-Phenylalanine + 2-Oxoglutarate <=> Phenylpyruvate + L-Glutamate (R00694, EC 2.6.1.1, 2.6.1.9). Catalysed by aspartate aminotransferase: Thein_1377; histidinol-phosphate aminotransferase: Thein_2149; aspartate aminotransferase: Thein_2212.
L-Arogenate => L-Phenylalanine. L-Arogenate <=> L-Phenylalanine + H2O + CO2 (R00691, EC 4.2.1.51). Catalysed by chorismate mutase / prephenate dehydratase: Thein_0929.
D-Ribose 5-phosphate => 5-Phospho-alpha-D-ribose 1-diphosphate. ATP + D-Ribose 5-phosphate <=> AMP + 5-Phospho-alpha-D-ribose 1-diphosphate (R01049, EC 2.7.6.1). Catalysed by ribose-phosphate pyrophosphokinase: Thein_1531.
Pyruvate => Oxaloacetate. ATP + Pyruvate + HCO3- <=> ADP + Orthophosphate + Oxaloacetate (R00344, EC 6.4.1.1). Catalysed by pyruvate carboxylase: Thein_0972.
3-Methyl-2-oxobutanoic acid => alpha-Isopropylmalate. alpha-Isopropylmalate + CoA <=> Acetyl-CoA + 3-Methyl-2-oxobutanoic acid + H2O (R01213, EC 2.3.3.13). Catalysed by 2-isopropylmalate synthase: Thein_0302, Thein_0538.
alpha-Isopropylmalate => (2R,3S)-3-Isopropylmalate. (2R,3S)-3-Isopropylmalate <=> alpha-Isopropylmalate (R10170, EC 4.2.1.33). Catalysed by 3-isopropylmalate/(R)-2-methylmalate dehydratase large subunit: Thein_1854; 3-isopropylmalate/(R)-2-methylmalate dehydratase small subunit: Thein_1855.
(2R,3S)-3-Isopropylmalate => 4-Methyl-2-oxopentanoate. (2R,3S)-3-Isopropylmalate + NAD+ <=> 4-Methyl-2-oxopentanoate + CO2 + NADH + H+ (R10052, EC 1.1.1.85). Catalysed by 3-isopropylmalate dehydrogenase: Thein_0253.
L-Aspartate <=> Oxaloacetate. L-Aspartate + 2-Oxoglutarate <=> Oxaloacetate + L-Glutamate (R00355, EC 2.6.1.1). Catalysed by aspartate aminotransferase: Thein_1377; aspartate aminotransferase: Thein_2212.
L-Aspartate => L-Asparagine. ATP + L-Aspartate + L-Glutamine + H2O <=> AMP + Diphosphate + L-Asparagine + L-Glutamate (R00578, EC 6.3.5.4). Catalysed by asparagine synthase (glutamine-hydrolysing): Thein_0709, Thein_1736.
L-Glutamate => L-Glutamine. ATP + L-Glutamate + Ammonia <=> ADP + Orthophosphate + L-Glutamine (R00253, EC 6.3.1.2). Catalysed by glutamine synthetase: Thein_2196.
Glycine <=> L-Serine. 5,10-Methylenetetrahydrofolate + Glycine + H2O <=> Tetrahydrofolate + L-Serine (R00945, EC 2.1.2.1). Catalysed by glycine hydroxymethyltransferase: Thein_0381.
2-Oxoglutarate <=> L-Glutamate. L-Alanine + 2-Oxoglutarate <=> Pyruvate + L-Glutamate (R00258, EC 2.6.1.2). Catalysed by alanine-synthesizing transaminase: Thein_0043.
(S)-1-Pyrroline-5-carboxylate => L-Proline. L-Proline + NAD+ <=> (S)-1-Pyrroline-5-carboxylate + NADH + H+ (R01248, EC 1.5.1.2). Catalysed by pyrroline-5-carboxylate reductase: Thein_1299.
L-Histidinol => L-Histidine. L-Histidinol + 2 NAD+ + H2O <=> L-Histidine + 2 NADH + 2 H+ (R01158, EC 1.1.1.23). Catalysed by histidinol dehydrogenase: Thein_1983.
L-Leucine <=> 4-Methyl-2-oxopentanoate. L-Leucine + 2-Oxoglutarate <=> 4-Methyl-2-oxopentanoate + L-Glutamate (R01090, EC 2.6.1.42). Catalysed by branched-chain amino acid aminotransferase: Thein_1369.

Modules complete in this genome:
Lysine biosynthesis, DAP aminotransferase pathway, aspartate => lysine (M00527)
Valine/isoleucine biosynthesis, pyruvate => valine / 2-oxobutanoate => isoleucine (M00019)
Shikimate pathway, phosphoenolpyruvate + erythrose-4P => chorismate (M00022)
Tryptophan biosynthesis, chorismate => tryptophan (M00023)
Ornithine biosynthesis, glutamate => ornithine (M00028)
Citrate cycle, first carbon oxidation, oxaloacetate => 2-oxoglutarate (M00010)
PRPP biosynthesis, ribose-5P => PRPP (M00005)
Pentose phosphate pathway, non-oxidative phase, fructose-6P => ribose-5P (M00007)
Proline biosynthesis, glutamate => proline (M00015)
Leucine biosynthesis, 2-oxoisovalerate => 2-oxoisocaproate (M00432)
Arginine biosynthesis, ornithine => arginine (M00844)
